One subsystem of R. opacus model A (LBLQMM/RhodococcusGSM), a genome-scale metabolic model of an organism or community that the file does not name: 8 reactions and 12 genes.
The model file names no subsystems; reactions are grouped by the subsystem or pathway that their identifiers have in BiGG, VMH, KEGG or MetaCyc, so a group may be only a fragment of its pathway.

1. BMNMSHS
   Mycothiol (reduced) + Bimane -> 2 H+ + Bimane conjugated mycothiol (mtb)  (cytosol)

2. Cys-1D-myo-inositol 2-deoxy-D-glucopyranoside synthase
   ATP + L-Cysteine + 1D-myo-inositol 2-deoxy-D-glucopyranoside -> AMP + 2 H+ + Diphosphate + Cys-1D-myo-inositol 2-deoxy-D-glucopyranoside  (cytosol)
   Genes: WP_005243057.1

3. CYTBD2
   2 H+ [cytosol] + Menaquinol 8 [cytosol] + 0.5 O2 [cytosol] -> H2O [cytosol] + Menaquinone 8 [cytosol] + 2 H+ [extracellular space]
   Genes: WP_005244367.1 and WP_025431869.1 and WP_025431870.1 and WP_080578207.1

4. Formyl coa hydrolase, EC 3.1.2.10
   Formyl-CoA + H2O -> CoA + Formate + H+  (cytosol)
   Genes: WP_005240981.1

5. MYCTR
   NADP+ + 2 Mycothiol (reduced) <-> H+ + NADPH + Mycothiol (oxidized - dimer)  (cytosol)
   Genes: WP_005240598.1

6. MYCTR2
   Oxidized glutathione + 2 Mycothiol (reduced) <-> 2 Reduced glutathione + Mycothiol (oxidized - dimer)  (cytosol)
   Genes: WP_005240598.1

7. Peroxidase (multiple substrates), EC 1.11.1.21, 1.11.1.6, 1.11.1.7
   Hydrogen peroxide + Methanol -> Formaldehyde + 2 H2O  (cytosol)
   Genes: WP_005243589.1

8. Aldehyde dehydrogenase  formaldehyde  NAD, EC 1.2.1.46
   Formaldehyde + H2O + NAD+ -> Formate + 2 H+ + NADH  (cytosol)
   Genes: WP_005243452.1 or WP_005250991.1 or WP_005251153.1 or WP_025433158.1

Genes: WP_005243452.1, WP_005250991.1, WP_005251153.1, WP_025433158.1, WP_005243057.1, WP_005244367.1, WP_025431869.1, WP_025431870.1, WP_080578207.1, WP_005240981.1, WP_005240598.1, WP_005243589.1

Subsystem: Redox Metabolism